Lactobacillus brevis strain D7 (Tjmoutinho/Lactobacillus): Sphingolipid metabolism
Organism: Levilactobacillus brevis
4 reactions and 4 genes.
The model file names no subsystems; reactions are grouped by the subsystem or pathway that their identifiers have in BiGG, VMH, KEGG or MetaCyc, so a group may be only a fragment of its pathway.

reaction | equation | compartment | EC | gene rule | PMID
rxn11567_c: beta-D-Galactosyl-1,4-beta-D-glucosylceramide galactohydrolase | H2O + LacCer <-> Galactose + Glucocerebroside | cytosol | 3.2.1.23 | 1580_._148_._peg_._291 | -
rxn02409_c: beta-D-Galactosyl-1,4-beta-D-glucosylceramide galactohydrolase | H2O + LacCer <-> beta D-Galactose + Glucocerebroside | cytosol | 3.2.1.23 | 1580_._148_._peg_._291 | -
rxn01844_c: Sphingomyelin cholinephosphohydrolase | H2O + Sphingomyelin <-> H+ + Ceramide + Phosphocholine | cytosol | 3.1.4.12 | 1580_._148_._peg_._2471 | -
rxn02821_c: Acylneuraminyl hydrolase | Neu5Ac + Cerebroside <-> H2O + GM4 | cytosol | 3.2.1.18 | 1580_._148_._peg_._2249 or 1580_._148_._peg_._289 | -

Genes: 1580_._148_._peg_._291, 1580_._148_._peg_._2471, 1580_._148_._peg_._2249, 1580_._148_._peg_._289